One subsystem of Mergem of iYO844 translated to bigg (mergem v1.1.0) (felipeg210303/B.-subtilis-FBA), a genome-scale metabolic model of Bacillus subtilis subsp. subtilis str. 168: 7 reactions and 9 genes.
The model file names no subsystems; reactions are grouped by the subsystem or pathway that their identifiers have in BiGG, VMH, KEGG or MetaCyc, so a group may be only a fragment of its pathway.

1. Aspartate kinase, EC 2.7.2.4
   L-Aspartate + ATP <-> 4-Phospho-L-aspartate + ADP  (cytosol)
   Genes: dapG [BSU16760] or lysCA [BSU28470] or thrD [BSU03790]
   Rhea 23779, 23777; KEGG R00480; MetaNetX MNXR96085

2. Diaminopimelate decarboxylase, EC 4.1.1.20
   Meso-2,6-Diaminoheptanedioate + H+ -> CO2 + L-Lysine  (cytosol)
   Genes: lysA [BSU23380]
   Rhea 15101, 15104; KEGG R00451; MetaNetX MNXR97141

3. Lysine 2,3-aminomutase, EC 5.4.3.2
   L-Lysine <-> (3S)-3,6-Diaminohexanoate  (cytosol)
   Genes: kamA [BSU19690]
   Rhea 19177, 19180; KEGG R00461; MetaNetX MNXR101254

4. Lysine decarboxylase, EC 4.1.1.18
   H+ + L-Lysine -> 1,5-Diaminopentane + CO2  (cytosol)
   Genes: yaaO [BSU00270]
   Rhea 22353, 22354; KEGG R00462; MetaNetX MNXR101256

5. Dihydrodipicolinate synthase
   L-Aspartate 4-semialdehyde + Pyruvate -> 2,3-Dihydrodipicolinate + 2 H2O + H+  (cytosol)
   Genes: dapA [BSU16770]
   Rhea 14846, 14848; MetaNetX MNXR125801

6. Dihydrodipicolinate reductase (NADPH), EC 1.3.1.26
   2,3-Dihydrodipicolinate + H+ + NADPH -> NADP+ + 2,3,4,5-Tetrahydrodipicolinate  (cytosol)
   Genes: dapB [BSU22490]
   MetaNetX MNXR134418

7. Succinyl-diaminopimelate desuccinylase, EC 3.5.1.18
   H2O + N-Succinyl-LL-2,6-diaminoheptanedioate -> LL-2,6-Diaminoheptanedioate + Succinate  (cytosol)
   Genes: yodQ [BSU19710]
   Rhea 22611, 22608; KEGG R02734; MetaNetX MNXR104300

Genes: dapG, lysCA, thrD, lysA, dapB, dapA, kamA, yaaO, yodQ

Subsystem: Threonine and Lysine Metabolism